One subsystem of 2702.107 (emmamglass/bacterialvaginosis_interactions), a genome-scale metabolic model of Gardnerella vaginalis: 15 reactions and 19 genes.
The model file names no subsystems; reactions are grouped by the subsystem or pathway that their identifiers have in BiGG, VMH, KEGG or MetaCyc, so a group may be only a fragment of its pathway.
Gene identifiers with a prefix, such as gvh:HMPREF9231_0845, appear to be sequence matches in KEGG and can belong to other species.

1. 3-Mercaptolactate:NAD+ oxidoreductase, EC 1.1.1.27
   3-Mercaptolactate + NAD ⇌ Mercaptopyruvate + NADH + H+  (cytosol)
   Genes: gvh:HMPREF9231_0845 or gvg:HMPREF0421_20527

2. CGT, EC 2.6.1.1, 2.6.1.3
   L-Glutamate + Mercaptopyruvate ⇌ L-Cysteine + 2-Oxoglutarate  (cytosol)
   Genes: gvh:HMPREF9231_1230

3. L-Cysteate:2-oxoglutarate aminotransferase, EC 2.6.1.1
   L-Cysteate + 2-Oxoglutarate ⇌ 3-Sulfopyruvate + L-Glutamate  (cytosol)
   Genes: gvh:HMPREF9231_1230

4. 3-Sulfino-L-Alanine:2-Oxoglutarate Aminotransferase, EC 2.6.1.1
   3-Sulfinoalanine + 2-Oxoglutarate ⇌ 3-Sulfinopyruvate + L-Glutamate  (cytosol)
   Genes: gvh:HMPREF9231_1230

5. 5'-methylthioadenosine nucleosidase, EC 3.2.2.16, 3.2.2.9
   5-Methylthioadenosine + H2O ⇌ 5-Methylthio-D-ribose + Adenine  (cytosol)
   Genes: gvg:HMPREF0421_20379 or gvg:HMPREF0421_20349

6. S-Adenosyl-L-homocysteine homocysteinylribohydrolase, EC 3.2.2.9
   H2O + S-Adenosyl-homocysteine ⇌ S-Ribosylhomocysteine + Adenine  (cytosol)
   Genes: gvg:HMPREF0421_20379 or gvg:HMPREF0421_20349

7. S-(5-deoxy-D-ribos-5-yl)-L-homocysteine homocysteine-lyase[(4S)-4,5-dihydroxypentan-2,3-dione-forming], EC 4.4.1.21
   S-Ribosylhomocysteine → N-(3-Oxododecanoyl)homoserine lactone + Homocysteine  (cytosol)
   Genes: gvg:HMPREF0421_20913

8. 5-Methyltetrahydrofolate:L-homocysteine S-methyltransferase, EC 2.1.1.13
   Homocysteine + 5-Methyltetrahydrofolate ⇌ L-Methionine + Tetrahydrofolate  (cytosol)
   Genes: daa:AKL17_2636

9. Methionine Adenosyltransferase, EC 2.5.1.6
   H2O + ATP + L-Methionine → Phosphate + PPi + S-Adenosyl-L-methionine + H+  (cytosol)
   Genes: gvh:HMPREF9231_0802

10. DNA (cytosine-5-)-methyltransferase, EC 2.1.1.37
   S-Adenosyl-L-methionine + DNA cytosine ⇌ S-Adenosyl-homocysteine + DNA 5-methylcytosine + H+  (cytosol)
   Genes: blau:DQQ01_14690 or rto:RTO_14860 or ank:AnaeK_3948 or mani:DP067_03585

11. ADENOSYLHOMOCYSTEINASE-RXN, EC 3.3.1.1
   H2O + S-Adenosyl-homocysteine ⇌ Homocysteine + Adenosine  (cytosol)
   Genes: gvg:HMPREF0421_20382

12. 5-Methyltetrahydropteroyltriglutamate---Homocysteine S-Methyltransferase, EC 2.1.1.14
   Homocysteine + 5-Methyltetrahydropteroyltri-L-glutamate → L-Methionine + Tetrahydropteroyltri-L-glutamate  (cytosol)
   Genes: gvh:HMPREF9231_0819

13. L-Serine hydro-lyase (deaminating), EC 4.3.1.17
   L-Serine ⇌ Dehydroalanine + H2O  (cytosol)
   Genes: gvg:HMPREF0421_20456

14. Serine Acetyltransferase, EC 2.3.1.30
   Acetyl-CoA + L-Serine ⇌ O-Acetyl-L-serine + CoA  (cytosol)
   Genes: gvh:HMPREF9231_0552 or mpl:Mpal_1220

15. Cysteine Synthase, EC 2.5.1.47, 2.5.1.65
   H2S + O-Acetyl-L-serine → Acetate + L-Cysteine  (cytosol)
   Genes: pfla:Pflav_073950 or gvh:HMPREF9231_0553

Subsystem: Cysteine and methionine metabolism